Transport reactions in Homo sapiens (part 8 of 21)
Subsystem of blankName (saracardoso/Metabolic_Models), a genome-scale metabolic model of Homo sapiens. It holds 4034 reactions and 586 genes.

1204. Transport of 3-Ureidopropionate (MAR09459)
   chloride [extracellular] + 2 Na+ [extracellular] + 3-ureidopropionate [extracellular] -> 3-ureidopropionate [cytosol] + chloride [cytosol] + 2 Na+ [cytosol] Closed in the default model.

1205. Carnitine Transport by Atb0 (MAR09875)
   chloride [extracellular] + L-carnitine [extracellular] + 2 Na+ [extracellular] -> chloride [cytosol] + L-carnitine [cytosol] + 2 Na+ [cytosol]
   Genes: SLC6A14 Closed in the default model.

1206. MAR08676
   L-carnitine [cytosol] <-> L-carnitine [extracellular]
   Genes: SLC22A4 or SLC22A5

1207. MAR08677
   L-carnitine [extracellular] + Na+ [extracellular] -> L-carnitine [cytosol] + Na+ [cytosol]
   Genes: SLC22A16 or SLC22A15 or SLC22A5 Closed in the default model.

1208. MAR00158
   butyryl-CoA [mitochondria] + L-carnitine [cytosol] <-> butyryl-CoA [cytosol] + L-carnitine [mitochondria]
   Genes: ELOVL5 or AGPAT4 or PNPLA3 or TAFAZZIN or LPCAT3 or LPGAT1 or MBOAT7 or ESCO1 or MBOAT2 or EGFR or OXSM or AGPAT3 or SLC33A1 or ELOVL6 or ESCO2 or LPCAT4 or HYAL3 or ELOVL2
   Evidence: PMID 14598172, 6361812, 8132483

1209. MAR00157
   butyryl-CoA [cytosol] -> butyryl-CoA [mitochondria] Closed in the default model.

1210. Transport of Hexadecenoate (N-C16:1) via Carnitine Antiport, Mitochondrial (MAR11304), EC 2.7.1.91
   L-carnitine [mitochondria] + palmitolate [cytosol] <-> L-carnitine [cytosol] + palmitolate [mitochondria]
   Evidence: PMID 22041191

1211. MAR02590
   L-carnitine [cytosol] -> L-carnitine [mitochondria]
   Genes: SLC25A20 or SLC22A5
   Evidence: PMID 10460205, 1296165, 16288981, 17466261, 2199597, 6219439, 6361812, 8353366

1212. MAR03026
   L-carnitine [cytosol] <-> L-carnitine [peroxisome]
   Genes: SLC22A5
   Evidence: PMID 10460205, 1296165, 16288981, 17466261, 2199597, 6219439, 6361812, 8353366

1213. Facilitated Diffusion (MAR02278)
   L-carnitine [cytosol] + L-palmitoylcarnitine [peroxisome] <-> L-carnitine [peroxisome] + L-palmitoylcarnitine [cytosol]
   Evidence: PMID 14598172, 1735445, 18406340, 1988962, 2351134, 2355017, 6361812, 7892212, 8132483

1214. Esterification of Butyrylcoa to Butyrylcarnitine for Transport (MAR04678)
   butyryl-CoA + L-carnitine <-> CoA + O-butanoylcarnitine  (peroxisome)
   Genes: CROT
   Evidence: PMID 11356164, 15492013

1215. Transport of Bytyrylcarnitine from Peroxisomes (MAR04674)
   O-butanoylcarnitine [peroxisome] <-> O-butanoylcarnitine [cytosol]
   Genes: SLC25A20
   Evidence: PMID 11257506

1216. Transport of Bytyrylcarnitine into Mitochondrial Matrix (MAR04677)
   O-butanoylcarnitine [cytosol] <-> O-butanoylcarnitine [mitochondria]
   Genes: SLC25A20
   Evidence: PMID 11257506

1217. Transport of Butyryl Carnitine (MAR11257)
   O-butanoylcarnitine [extracellular] <-> O-butanoylcarnitine [cytosol]

1218. Esterification of Of Hexanoylcoa for Transport into Cytosol (MAR04722)
   hexanoyl-CoA + L-carnitine <-> CoA + Hexanoyl Carnitine  (peroxisome)
   Genes: CROT
   Evidence: PMID 15492013

1219. Transport of Hexanoylcarnitine into Cytosol (MAR04726)
   Hexanoyl Carnitine [peroxisome] <-> Hexanoyl Carnitine [cytosol]
   Genes: SLC25A20
   Evidence: PMID 11257506

1220. Transport of Hexanoyl Carnitine (MAR11261)
   Hexanoyl Carnitine [extracellular] <-> Hexanoyl Carnitine [cytosol]

1221. Transport of L-Palmitoylcarnitine (MAR09917)
   L-palmitoylcarnitine [cytosol] + Na+ [cytosol] -> Na+ [extracellular] + L-palmitoylcarnitine [extracellular]
   Genes: SLC22A5

1222. Transport of L-Palmitoylcarnitine (MAR11276)
   L-palmitoylcarnitine [extracellular] <-> L-palmitoylcarnitine [cytosol]

1223. MAR02777
   L-carnitine [cytosol] <-> L-carnitine [endoplasmic reticulum]
   Genes: SLC22A5
   Evidence: PMID 10460205, 1296165, 16288981, 17466261, 2199597, 6219439, 6361812, 8353366

1224. Utilized Transport (MAR02427)
   arachidonate [cytosol] + L-carnitine [endoplasmic reticulum] -> arachidonate [endoplasmic reticulum] + L-carnitine [cytosol]
   Evidence: PMID 17466261 Closed in the default model.

1225. L-Carnitine Outward Transport (H+ Antiport) (MAR00137)
   H+ [extracellular] + L-carnitine [cytosol] -> H+ [cytosol] + L-carnitine [extracellular]
   Genes: SLC22A4
   Evidence: PMID 12883891 Closed in the default model.

1226. Transport of Hexadecenoate (N-C16:1) via Carnitine Antiport (MAR11303), EC 2.7.8.27
   L-carnitine [extracellular] + palmitolate [cytosol] <-> L-carnitine [cytosol] + palmitolate [extracellular]
   Evidence: PMID 22041191

1227. Facilitated Diffusion (MAR02279)
   L-carnitine [cytosol] + linoleic-carnitine [peroxisome] -> L-carnitine [peroxisome] + linoleic-carnitine [cytosol]
   Evidence: PMID 14598172, 1735445, 18406340, 1988962, 2351134, 2355017, 6361812, 7892212, 8132483

1228. Transport of Linoleyl Carnitine, Sodium Symport (MAR09959), EC 3.1.1.4
   linoleic-carnitine [cytosol] + Na+ [cytosol] -> Na+ [extracellular] + linoleic-carnitine [extracellular] Closed in the default model.

1229. Transport of Linoleyl Carnitine (MAR11273)
   linoleic-carnitine [extracellular] <-> linoleic-carnitine [cytosol]

1230. Transport of Linoleyl Carnitine, Diffusion (MAR10383)
   linoleic-carnitine [cytosol] -> linoleic-carnitine [extracellular] Closed in the default model.

1231. Facilitated Diffusion (MAR02280)
   L-carnitine [cytosol] + arachidonyl-carnitine [peroxisome] -> arachidonyl-carnitine [cytosol] + L-carnitine [peroxisome]
   Evidence: PMID 14598172, 1735445, 18406340, 1988962, 2351134, 2355017, 6361812, 7892212, 8132483

1232. Utilized Transport (MAR02432)
   L-carnitine [endoplasmic reticulum] + stearidonic acid [cytosol] <-> L-carnitine [cytosol] + stearidonic acid [endoplasmic reticulum]
   Evidence: PMID 17466261

1233. Utilized Transport (MAR02473)
   gamma-linolenate [endoplasmic reticulum] + L-carnitine [cytosol] -> gamma-linolenate [cytosol] + L-carnitine [endoplasmic reticulum]
   Evidence: PMID 17466261 Closed in the default model.

1234. MAR00403
   ATP [cytosol] + gamma-linolenate [cytosol] + H2O [cytosol] -> ADP [cytosol] + gamma-linolenate [extracellular] + H+ [cytosol] + Pi [cytosol]
   Genes: ABCA1
   Evidence: PMID 16858612

1235. MAR00016
   0.0001 (10Z)-heptadecenoic acid + 0.0023 (11Z,14Z)-eicosadienoic acid + 0.0003 (11Z,14Z,17Z)-eicosatrienoic acid + 0.0002 (13Z)-eicosenoic acid + 0.003 (13Z)-octadecenoic acid + 0.0001 (13Z,16Z)-docosadienoic acid + 0.0001 (4Z,7Z,10Z,13Z,16Z)-DPA + 0.0001 (6Z,9Z)-octadecadienoic acid + 0.0001 (6Z,9Z,12Z,15Z,18Z)-TPA + 0.0001 (6Z,9Z,12Z,15Z,18Z,21Z)-THA + 0.0001 (7Z)-octadecenoic acid + 0.0004 (7Z)-tetradecenoic acid + 0.0023 (9E)-tetradecenoic acid + 0.0001 (9Z,12Z,15Z,18Z)-TTA + 0.0001 (9Z,12Z,15Z,18Z,21Z)-TPA + 0.0001 10,13,16,19-docosatetraenoic acid + 0.0001 10,13,16-docosatriynoic acid + 0.0001 12,15,18,21-tetracosatetraenoic acid + 0.0001 13,16,19-docosatrienoic acid + 0.0045 7-palmitoleic acid + 0.0002 8,11-eicosadienoic acid + 0.001 9-eicosenoic acid + 0.0037 9-heptadecylenic acid + 0.0008 adrenic acid + 0.0051 arachidonate + 0.0002 behenic acid + 0.0001 cerotic acid + 0.0001 cis-cetoleic acid + 0.0002 cis-erucic acid + 0.0046 cis-gondoic acid + 0.0204 cis-vaccenic acid + 0.0012 DHA + 0.0021 dihomo-gamma-linolenate + 0.0009 DPA + 0.0009 eicosanoate + 0.0001 elaidate + 0.0009 EPA + 0.0005 gamma-linolenate + 0.0001 henicosanoic acid + 0.0061 lauric acid + 0.0001 lignocerate + 0.1573 linoleate + 0.0073 linolenate + 0.0001 margaric acid + 0.0001 mead acid + 0.035 myristic acid + 0.0001 nervonic acid + 0.0001 nonadecylic acid + 0.383 oleate + 0.0004 omega-3-arachidonic acid + 0.2478 palmitate + 0.0395 palmitolate + 0.0039 pentadecylic acid + 0.0001 physeteric acid + 0.0613 stearate + 0.0001 stearidonic acid + 0.0001 tricosanoic acid + 0.0001 tridecylic acid + 0.0001 ximenic acid -> NEFA blood pool out  (extracellular) Closed in the default model.

1236. MAR00400
   gamma-linolenate [extracellular] -> gamma-linolenate [cytosol]
   Genes: SLC27A6 or FABP3 or SLC27A1 or CD36 or SLC27A3 or FABP2 or FABP1 or FABP7 or FABP5 or SLC27A4 or FABP6 or FABP4 or FABP12 or FABP9
   Evidence: PMID 12883891, 12856180, 11023036, 1554704, 18021224, 4553030, 793184, 8725559, 8781017, 12739169 Closed in the default model.

1237. Utilized Transport (MAR02429)
   L-carnitine [endoplasmic reticulum] + palmitate [cytosol] -> L-carnitine [cytosol] + palmitate [endoplasmic reticulum]
   Evidence: PMID 17466261 Closed in the default model.

1238. Utilized Transport (MAR02474)
   L-carnitine [cytosol] + linolenate [endoplasmic reticulum] -> L-carnitine [endoplasmic reticulum] + linolenate [cytosol]
   Evidence: PMID 17466261 Closed in the default model.

1239. Utilized Transport (MAR02431)
   L-carnitine [endoplasmic reticulum] + oleate [cytosol] -> L-carnitine [cytosol] + oleate [endoplasmic reticulum]
   Evidence: PMID 17466261 Closed in the default model.

1240. Utilized Transport (MAR02477)
   dihomo-gamma-linolenate [endoplasmic reticulum] + L-carnitine [cytosol] -> dihomo-gamma-linolenate [cytosol] + L-carnitine [endoplasmic reticulum]
   Evidence: PMID 17466261 Closed in the default model.

1241. MAR00407
   ATP [cytosol] + dihomo-gamma-linolenate [cytosol] + H2O [cytosol] -> ADP [cytosol] + dihomo-gamma-linolenate [extracellular] + H+ [cytosol] + Pi [cytosol]
   Genes: ABCA1
   Evidence: PMID 16858612

1242. MAR00404
   dihomo-gamma-linolenate [extracellular] -> dihomo-gamma-linolenate [cytosol]
   Genes: SLC27A6 or FABP3 or SLC27A1 or CD36 or SLC27A3 or FABP2 or FABP1 or FABP7 or FABP5 or SLC27A4 or FABP6 or FABP4 or FABP12 or FABP9
   Evidence: PMID 12856180, 12883891, 11023036, 1554704, 18021224, 4553030, 793184, 8725559, 8781017, 12739169

1243. Utilized Transport (MAR02471)
   L-carnitine [endoplasmic reticulum] + linoleate [cytosol] -> L-carnitine [cytosol] + linoleate [endoplasmic reticulum]
   Evidence: PMID 17466261 Closed in the default model.

1244. Utilized Transport (MAR02476)
   L-carnitine [endoplasmic reticulum] + palmitolate [cytosol] -> L-carnitine [cytosol] + palmitolate [endoplasmic reticulum]
   Evidence: PMID 17466261 Closed in the default model.

1245. Transport of Octadecenoyl Coeznyme A into the Enterocytes (MAR07155)
   2 oleate [cytosol] <-> 2 oleate [endoplasmic reticulum]
   Genes: FABP1
   Evidence: PMID 9555061, 18511927, 9054409, 9082452, 19019918

1246. MAR00351
   ATP [cytosol] + H2O [cytosol] + linolenate [cytosol] -> ADP [cytosol] + H+ [cytosol] + linolenate [extracellular] + Pi [cytosol]
   Genes: ABCA1
   Evidence: PMID 16858612

1247. MAR00348
   linolenate [extracellular] -> linolenate [cytosol]
   Genes: SLC27A6 or FABP3 or SLC27A1 or CD36 or SLC27A3 or FABP2 or FABP1 or FABP7 or FABP5 or SLC27A4 or FABP6 or FABP4 or FABP12 or FABP9
   Evidence: PMID 12883891, 12856180, 11023036, 1554704, 18021224, 4553030, 793184, 8725559, 8781017, 12739169

1248. Palmitate Er Export (MAR01435)
   palmitate [endoplasmic reticulum] -> palmitate [cytosol]

1249. MAR00224
   ATP [cytosol] + H2O [cytosol] + palmitate [cytosol] -> ADP [cytosol] + H+ [cytosol] + palmitate [extracellular] + Pi [cytosol]
   Genes: ABCA1
   Evidence: PMID 16858612

1250. MAR00216
   palmitate [extracellular] -> palmitate [cytosol]
   Genes: SLC27A6 or FABP3 or SLC27A1 or CD36 or SLC27A3 or FABP2 or FABP1 or FABP7 or FABP5 or SLC27A4 or FABP6 or FABP4 or FABP12 or FABP9
   Evidence: PMID 12883891, 12856180, 11023036, 1554704, 18021224, 4553030, 793184, 8725559, 8781017, 12739169 Closed in the default model.

1251. ATP-Binding Cassette (ABC) Tcdb:3.A.1.203.3 (MAR02425)
   ATP [cytosol] + H2O [cytosol] + palmitate [cytosol] -> ADP [cytosol] + H+ [cytosol] + palmitate [peroxisome] + Pi [cytosol]
   Genes: ABCD1
   Evidence: PMID 18619829

1252. MAR09678
   palmitate [peroxisome] -> palmitate [cytosol]

1253. MAR08939, EC 6.2.1.-
   Na+ [extracellular] + palmitate [extracellular] -> Na+ [cytosol] + palmitate [cytosol]
   Genes: SLC27A6 or SLC27A1 or SLC27A3 or SLC27A4 Closed in the default model.

1254. Transport of Hexadecanoate (MAR07157)
   ATP [cytosol] + CoA [cytosol] + palmitate [extracellular] -> AMP [cytosol] + palmitoyl-CoA [cytosol] + PPi [cytosol]
   Genes: SLC27A4
   Evidence: PMID 10518211, 20086080, 12856180, 26635907 Closed in the default model.

1255. MAR03011
   ATP [cytosol] + H2O [cytosol] + palmitoyl-CoA [cytosol] -> ADP [cytosol] + H+ [cytosol] + palmitoyl-CoA [peroxisome] + Pi [cytosol]
   Genes: IDH3G or PDZD4 or ABCD1 or SLC6A8 or PNCK or DUSP9 or SSR4 or SRPK3 or BCAP31 or PLXNB3 or L1CAM
   Evidence: PMID 18619829 Closed in the default model.

1256. Fatty Acid Intracellular Transport (MAR01633)
   palmitoyl-CoA [cytosol] -> palmitoyl-CoA [peroxisome] Closed in the default model.

1257. Transport of Palmitoyl Coenzyme A (MAR07190)
   2 palmitoyl-CoA [cytosol] <-> 2 palmitoyl-CoA [endoplasmic reticulum]
   Genes: FABP1
   Evidence: PMID 9555061, 18511927, 9054409, 9082452, 19019918

1258. MAR00225
   palmitolate [extracellular] -> palmitolate [cytosol]
   Genes: SLC27A6 or FABP3 or SLC27A1 or CD36 or SLC27A3 or FABP2 or FABP1 or FABP7 or FABP5 or SLC27A4 or FABP6 or FABP4 or FABP12 or FABP9
   Evidence: PMID 12856180, 12883891, 11023036, 1554704, 18021224, 4553030, 793184, 8725559, 8781017, 12739169 Closed in the default model.

1259. MAR00231
   ATP [cytosol] + H2O [cytosol] + palmitolate [cytosol] -> ADP [cytosol] + H+ [cytosol] + palmitolate [extracellular] + Pi [cytosol]
   Genes: ABCA1
   Evidence: PMID 16858612

1260. Transport of L-Cysteate, Diffusion (MAR12112)
   L-cysteate [cytosol] -> L-cysteate [mitochondria] Closed in the default model.

1261. MAR01331
   prostaglandin D2 [cytosol] <-> prostaglandin D2 [endoplasmic reticulum]

1262. MAR05443
   ATP [cytosol] + glutathionyl-leukotriene C4 [cytosol] + H2O [cytosol] -> ADP [cytosol] + glutathionyl-leukotriene C4 [extracellular] + H+ [cytosol] + Pi [cytosol]
   Genes: ABCC5 Closed in the default model.

1263. MAR06108
   bilirubin [extracellular] + glutathionyl-leukotriene C4 [cytosol] + HCO3- [cytosol] -> bilirubin [cytosol] + glutathionyl-leukotriene C4 [extracellular] + HCO3- [extracellular]
   Genes: SLCO1A2 and SLCO1B3
   Evidence: PMID 14579113, 11076396 Closed in the default model.

1264. MAR06123
   arachidonate [extracellular] + glutathionyl-leukotriene C4 [cytosol] + HCO3- [cytosol] -> arachidonate [cytosol] + glutathionyl-leukotriene C4 [extracellular] + HCO3- [extracellular]
   Genes: SLCO1B1
   Evidence: PMID 14579113, 11076396 Closed in the default model.

1265. MAR00411
   arachidonate [cytosol] + ATP [cytosol] + H2O [cytosol] -> ADP [cytosol] + arachidonate [extracellular] + H+ [cytosol] + Pi [cytosol]
   Genes: ABCA1
   Evidence: PMID 16858612

1266. MAR00408
   arachidonate [extracellular] -> arachidonate [cytosol]
   Genes: SLC27A6 or FABP3 or SLC27A1 or CD36 or SLC27A3 or FABP2 or FABP1 or FABP7 or FABP5 or SLC27A4 or FABP6 or FABP4 or FABP12 or FABP9
   Evidence: PMID 12883891, 12856180, 11023036, 1554704, 18021224, 4553030, 793184, 8725559, 8781017, 12739169 Closed in the default model.

1267. MAR00984
   arachidonate [cytosol] <-> arachidonate [nucleus]

1268. Intracellular Transport (MAR00078)
   arachidonate [cytosol] -> arachidonate [endoplasmic reticulum] Closed in the default model.

1269. ATP-Binding Cassette (ABC) Tcdb:3.A.1.203.3 (MAR02424)
   arachidonate [cytosol] + ATP [cytosol] + H2O [cytosol] -> ADP [cytosol] + arachidonate [peroxisome] + H+ [cytosol] + Pi [cytosol]
   Genes: ABCD1
   Evidence: PMID 18619829

1270. MAR06124
   arachidonate [extracellular] + HCO3- [cytosol] + S-glutathionyl-2-4-dinitrobenzene [cytosol] -> arachidonate [cytosol] + HCO3- [extracellular] + S-glutathionyl-2-4-dinitrobenzene [extracellular]
   Genes: SLCO1B1
   Evidence: PMID 14579113, 11076396 Closed in the default model.

1271. MAR06125
   arachidonate [extracellular] + HCO3- [cytosol] + S-glutathionyl-ethacrynic acid [cytosol] -> arachidonate [cytosol] + HCO3- [extracellular] + S-glutathionyl-ethacrynic acid [extracellular]
   Genes: SLCO1B1
   Evidence: PMID 14579113, 11076396 Closed in the default model.

1272. MAR06218
   arachidonate [extracellular] + GSH [cytosol] + HCO3- [cytosol] -> arachidonate [cytosol] + GSH [extracellular] + HCO3- [extracellular]
   Genes: SLCO2A1
   Evidence: PMID 11076394, 11076396, 14579113 Closed in the default model.

1273. MAR08943, EC 6.2.1.-
   arachidonate [extracellular] + Na+ [extracellular] -> arachidonate [cytosol] + Na+ [cytosol]
   Genes: SLC27A6 or SLC27A1 or SLC27A3 or SLC27A4 Closed in the default model.

1274. Arachidonate (N-C18:1) Transport by FATP (MAR09870)
   arachidonate [extracellular] + ATP [cytosol] + CoA [cytosol] -> AMP [cytosol] + arachidonyl-CoA [cytosol] + PPi [cytosol]
   Genes: SLC27A1 or SLC27A4

1275. MAR03014
   arachidonyl-CoA [cytosol] + ATP [cytosol] + H2O [cytosol] -> ADP [cytosol] + arachidonyl-CoA [peroxisome] + H+ [cytosol] + Pi [cytosol]
   Genes: IDH3G or PDZD4 or ABCD1 or SLC6A8 or PNCK or DUSP9 or SSR4 or SRPK3 or BCAP31 or PLXNB3 or L1CAM
   Evidence: PMID 18619829 Closed in the default model.

1276. Fatty Acid Intracellular Transport (MAR00077), EC 2.3.1.21
   arachidonyl-CoA [cytosol] -> arachidonyl-CoA [peroxisome] Closed in the default model.

1277. MAR06130
   estrone 3-sulfate [extracellular] + glutathionyl-leukotriene C4 [cytosol] + HCO3- [cytosol] -> estrone 3-sulfate [cytosol] + glutathionyl-leukotriene C4 [extracellular] + HCO3- [extracellular]
   Genes: SLCO1B1
   Evidence: PMID 14579113, 11076396 Closed in the default model.

1278. MAR07944
   estrone 3-sulfate [cytosol] -> estrone 3-sulfate [endoplasmic reticulum] Closed in the default model.

1279. Estrone-Sulphate Transport by ABCa11 (MAR09880)
   ATP [cytosol] + estrone 3-sulfate [cytosol] + H2O [cytosol] -> ADP [cytosol] + estrone 3-sulfate [extracellular] + H+ [cytosol] + Pi [cytosol]
   Genes: ABCC11 Closed in the default model.

1280. MAR06129
   estrone 3-sulfate [extracellular] + HCO3- [cytosol] -> estrone 3-sulfate [cytosol] + HCO3- [extracellular]
   Genes: SLCO1A2 or SLCO4A1 or SLCO1B3 or SLCO1B1 or SLCO2B1 or SLCO1C1 or SLCO3A1 Closed in the default model.

1281. MAR06131
   estrone 3-sulfate [extracellular] + HCO3- [cytosol] + S-glutathionyl-2-4-dinitrobenzene [cytosol] -> estrone 3-sulfate [cytosol] + HCO3- [extracellular] + S-glutathionyl-2-4-dinitrobenzene [extracellular]
   Genes: SLCO1B1
   Evidence: PMID 14579113, 11076396 Closed in the default model.

1282. MAR06132
   estrone 3-sulfate [extracellular] + HCO3- [cytosol] + S-glutathionyl-ethacrynic acid [cytosol] -> estrone 3-sulfate [cytosol] + HCO3- [extracellular] + S-glutathionyl-ethacrynic acid [extracellular]
   Genes: SLCO1B1
   Evidence: PMID 14579113, 11076396 Closed in the default model.

1283. MAR06248
   estrone 3-sulfate [extracellular] -> estrone 3-sulfate [cytosol]
   Genes: SLCO2B1
   Evidence: PMID 12883891, 12856180, 11023036, 1554704, 18021224, 4553030, 793184, 8725559, 8781017, 12739169

1284. MAR07946
   estrone 3-sulfate [extracellular] + 2 Na+ [extracellular] -> estrone 3-sulfate [cytosol] + 2 Na+ [cytosol]
   Genes: SLC10A1 or SLC10A2 Closed in the default model.

1285. Estrone-Sulphate Transport by ABCa8 (MAR09881)
   ATP [cytosol] + estrone 3-sulfate [extracellular] + H2O [cytosol] -> ADP [cytosol] + estrone 3-sulfate [cytosol] + H+ [cytosol] + Pi [cytosol]
   Genes: ABCA8 Closed in the default model.

1286. MAR06133
   dehydroepiandrosterone sulfate [extracellular] + glutathionyl-leukotriene C4 [cytosol] + HCO3- [cytosol] -> dehydroepiandrosterone sulfate [cytosol] + glutathionyl-leukotriene C4 [extracellular] + HCO3- [extracellular]
   Genes: SLCO1B1
   Evidence: PMID 14579113, 11076396 Closed in the default model.

1287. MAR07951
   dehydroepiandrosterone sulfate [cytosol] -> dehydroepiandrosterone sulfate [endoplasmic reticulum] Closed in the default model.

1288. Dhea Transport by ABCa11 (MAR09877)
   ATP [cytosol] + dehydroepiandrosterone sulfate [cytosol] + H2O [cytosol] -> ADP [cytosol] + dehydroepiandrosterone sulfate [extracellular] + H+ [cytosol] + Pi [cytosol]
   Genes: ABCC11 Closed in the default model.

1289. MAR06134
   dehydroepiandrosterone sulfate [extracellular] + HCO3- [cytosol] + S-glutathionyl-2-4-dinitrobenzene [cytosol] -> dehydroepiandrosterone sulfate [cytosol] + HCO3- [extracellular] + S-glutathionyl-2-4-dinitrobenzene [extracellular]
   Genes: SLCO1B1
   Evidence: PMID 14579113, 11076396 Closed in the default model.

1290. MAR06135
   dehydroepiandrosterone sulfate [extracellular] + HCO3- [cytosol] + S-glutathionyl-ethacrynic acid [cytosol] -> dehydroepiandrosterone sulfate [cytosol] + HCO3- [extracellular] + S-glutathionyl-ethacrynic acid [extracellular]
   Genes: SLCO1B1
   Evidence: PMID 14579113, 11076396 Closed in the default model.

1291. MAR06249
   dehydroepiandrosterone sulfate [extracellular] -> dehydroepiandrosterone sulfate [cytosol]
   Genes: ABCC11 or SLCO2B1
   Evidence: PMID 12883891, 12856180, 11023036, 1554704, 18021224, 4553030, 793184, 8725559, 8781017, 12739169

1292. MAR08847
   dehydroepiandrosterone sulfate [extracellular] + HCO3- [cytosol] -> dehydroepiandrosterone sulfate [cytosol] + HCO3- [extracellular]
   Genes: SLCO1A2 or SLCO1B3 or SLCO1B1 or SLCO2B1 Closed in the default model.

1293. MAR06139
   glutathionyl-leukotriene C4 [cytosol] + HCO3- [cytosol] + LTD4 [extracellular] -> glutathionyl-leukotriene C4 [extracellular] + HCO3- [extracellular] + LTD4 [cytosol]
   Genes: SLCO1B1
   Evidence: PMID 14579113, 11076396 Closed in the default model.

1294. MAR06251
   LTD4 [cytosol] <-> LTD4 [extracellular]
   Evidence: PMID 12883891, 12856180, 11023036, 1554704, 18021224, 4553030, 793184, 8725559, 8781017, 12739169

1295. MAR06140
   HCO3- [cytosol] + LTD4 [extracellular] + S-glutathionyl-2-4-dinitrobenzene [cytosol] -> HCO3- [extracellular] + LTD4 [cytosol] + S-glutathionyl-2-4-dinitrobenzene [extracellular]
   Genes: SLCO1B1
   Evidence: PMID 14579113, 11076396 Closed in the default model.

1296. MAR08553
   LTD4 [cytosol] -> LTD4 [endoplasmic reticulum] Closed in the default model.

1297. MAR06141
   HCO3- [cytosol] + LTD4 [extracellular] + S-glutathionyl-ethacrynic acid [cytosol] -> HCO3- [extracellular] + LTD4 [cytosol] + S-glutathionyl-ethacrynic acid [extracellular]
   Genes: SLCO1B1
   Evidence: PMID 14579113, 11076396 Closed in the default model.

1298. MAR06219
   GSH [cytosol] + HCO3- [cytosol] + LTD4 [extracellular] -> GSH [extracellular] + HCO3- [extracellular] + LTD4 [cytosol]
   Genes: SLCO2A1
   Evidence: PMID 11076394, 11076396, 14579113 Closed in the default model.

1299. MAR06145
   glutathionyl-leukotriene C4 [cytosol] + HCO3- [cytosol] + thromboxane B2 [extracellular] -> glutathionyl-leukotriene C4 [extracellular] + HCO3- [extracellular] + thromboxane B2 [cytosol]
   Genes: SLCO1B1
   Evidence: PMID 14579113, 11076396 Closed in the default model.

1300. MAR06253
   thromboxane B2 [cytosol] <-> thromboxane B2 [extracellular]
   Genes: SLC22A10
   Evidence: PMID 12883891, 12856180, 11023036, 1554704, 18021224, 4553030, 793184, 8725559, 8781017, 12739169

1301. MAR06105
   GSH [cytosol] + HCO3- [cytosol] + thromboxane B2 [extracellular] -> GSH [extracellular] + HCO3- [extracellular] + thromboxane B2 [cytosol]
   Genes: SLCO1B1
   Evidence: PMID 11076394, 11076396, 14579113 Closed in the default model.

1302. Transport of Thromboxane B2 (MAR01316)
   thromboxane B2 [cytosol] -> thromboxane B2 [endoplasmic reticulum] Closed in the default model.

1303. Transport of Thromboxane B2 (MAR10407)
   ATP [cytosol] + H2O [cytosol] + thromboxane B2 [cytosol] -> ADP [cytosol] + H+ [cytosol] + Pi [cytosol] + thromboxane B2 [extracellular]
   Evidence: PMID 15070098 Closed in the default model.

1304. MAR06146
   HCO3- [cytosol] + S-glutathionyl-2-4-dinitrobenzene [cytosol] + thromboxane B2 [extracellular] -> HCO3- [extracellular] + S-glutathionyl-2-4-dinitrobenzene [extracellular] + thromboxane B2 [cytosol]
   Genes: SLCO1B1
   Evidence: PMID 14579113, 11076396 Closed in the default model.

1305. MAR06147
   HCO3- [cytosol] + S-glutathionyl-ethacrynic acid [cytosol] + thromboxane B2 [extracellular] -> HCO3- [extracellular] + S-glutathionyl-ethacrynic acid [extracellular] + thromboxane B2 [cytosol]
   Genes: SLCO1B1
   Evidence: PMID 14579113, 11076396 Closed in the default model.

1306. MAR06148
   glutathionyl-leukotriene C4 [cytosol] + HCO3- [cytosol] + leukotriene A4 [extracellular] -> glutathionyl-leukotriene C4 [extracellular] + HCO3- [extracellular] + leukotriene A4 [cytosol]
   Genes: SLCO1B1
   Evidence: PMID 14579113, 11076396 Closed in the default model.

1307. MAR06254
   leukotriene A4 [cytosol] -> leukotriene A4 [extracellular]
   Genes: SLC22A10
   Evidence: PMID 12883891, 12856180, 11023036, 1554704, 18021224, 4553030, 793184, 8725559, 8781017, 12739169 Closed in the default model.

1308. MAR06149
   HCO3- [cytosol] + leukotriene A4 [extracellular] + S-glutathionyl-2-4-dinitrobenzene [cytosol] -> HCO3- [extracellular] + leukotriene A4 [cytosol] + S-glutathionyl-2-4-dinitrobenzene [extracellular]
   Genes: SLCO1B1
   Evidence: PMID 14579113, 11076396 Closed in the default model.

1309. MAR01094
   leukotriene A4 [cytosol] -> leukotriene A4 [nucleus] Closed in the default model.

1310. MAR08914
   leukotriene A4 [cytosol] -> leukotriene A4 [endoplasmic reticulum] Closed in the default model.

1311. MAR06150
   HCO3- [cytosol] + leukotriene A4 [extracellular] + S-glutathionyl-ethacrynic acid [cytosol] -> HCO3- [extracellular] + leukotriene A4 [cytosol] + S-glutathionyl-ethacrynic acid [extracellular]
   Genes: SLCO1B1
   Evidence: PMID 14579113, 11076396 Closed in the default model.

1312. MAR06221
   GSH [cytosol] + HCO3- [cytosol] + leukotriene A4 [extracellular] -> GSH [extracellular] + HCO3- [extracellular] + leukotriene A4 [cytosol]
   Genes: SLCO2A1
   Evidence: PMID 11076394, 11076396, 14579113 Closed in the default model.

1313. MAR06151
   glutathionyl-leukotriene C4 [cytosol] + HCO3- [cytosol] + leukotriene B4 [extracellular] -> glutathionyl-leukotriene C4 [extracellular] + HCO3- [extracellular] + leukotriene B4 [cytosol]
   Genes: SLCO1B1
   Evidence: PMID 14579113, 11076396 Closed in the default model.

1314. MAR06255
   leukotriene B4 [cytosol] <-> leukotriene B4 [extracellular]
   Genes: SLC22A10
   Evidence: PMID 12883891, 12856180, 11023036, 1554704, 18021224, 4553030, 793184, 8725559, 8781017, 12739169

1315. MAR06152
   HCO3- [cytosol] + leukotriene B4 [extracellular] + S-glutathionyl-2-4-dinitrobenzene [cytosol] -> HCO3- [extracellular] + leukotriene B4 [cytosol] + S-glutathionyl-2-4-dinitrobenzene [extracellular]
   Genes: SLCO1B1
   Evidence: PMID 14579113, 11076396 Closed in the default model.

1316. MAR01104
   leukotriene B4 [cytosol] <-> leukotriene B4 [peroxisome]

1317. MAR08915
   leukotriene B4 [cytosol] -> leukotriene B4 [endoplasmic reticulum] Closed in the default model.

1318. MAR06153
   HCO3- [cytosol] + leukotriene B4 [extracellular] + S-glutathionyl-ethacrynic acid [cytosol] -> HCO3- [extracellular] + leukotriene B4 [cytosol] + S-glutathionyl-ethacrynic acid [extracellular]
   Genes: SLCO1B1
   Evidence: PMID 14579113, 11076396 Closed in the default model.

1319. MAR06222
   GSH [cytosol] + HCO3- [cytosol] + leukotriene B4 [extracellular] -> GSH [extracellular] + HCO3- [extracellular] + leukotriene B4 [cytosol]
   Genes: SLCO2A1
   Evidence: PMID 11076394, 11076396, 14579113 Closed in the default model.

1320. MAR06154
   glutathionyl-leukotriene C4 [cytosol] + HCO3- [cytosol] + leukotriene E4 [extracellular] -> glutathionyl-leukotriene C4 [extracellular] + HCO3- [extracellular] + leukotriene E4 [cytosol]
   Genes: SLCO1B1
   Evidence: PMID 14579113, 11076396 Closed in the default model.

1321. MAR01086
   leukotriene E4 [cytosol] <-> leukotriene E4 [extracellular]
   Genes: SLC22A10
   Evidence: PMID 12883891, 12856180, 11023036, 1554704, 18021224, 4553030, 793184, 8725559, 8781017, 12739169

1322. MAR06106
   GSH [cytosol] + HCO3- [cytosol] + leukotriene E4 [extracellular] -> GSH [extracellular] + HCO3- [extracellular] + leukotriene E4 [cytosol]
   Genes: SLCO1B1
   Evidence: PMID 11076394, 11076396, 14579113 Closed in the default model.

1323. MAR01286
   leukotriene E4 [cytosol] -> leukotriene E4 [peroxisome]

1324. MAR01089
   leukotriene E4 [cytosol] <-> leukotriene E4 [nucleus]

1325. MAR06155
   HCO3- [cytosol] + leukotriene E4 [extracellular] + S-glutathionyl-2-4-dinitrobenzene [cytosol] -> HCO3- [extracellular] + leukotriene E4 [cytosol] + S-glutathionyl-2-4-dinitrobenzene [extracellular]
   Genes: SLCO1B1
   Evidence: PMID 14579113, 11076396 Closed in the default model.

1326. MAR06156
   HCO3- [cytosol] + leukotriene E4 [extracellular] + S-glutathionyl-ethacrynic acid [cytosol] -> HCO3- [extracellular] + leukotriene E4 [cytosol] + S-glutathionyl-ethacrynic acid [extracellular]
   Genes: SLCO1B1
   Evidence: PMID 14579113, 11076396 Closed in the default model.

1327. MAR06157
   glutathionyl-leukotriene C4 [cytosol] + HCO3- [cytosol] + leukotriene F4 [extracellular] -> glutathionyl-leukotriene C4 [extracellular] + HCO3- [extracellular] + leukotriene F4 [cytosol]
   Genes: SLCO1B1
   Evidence: PMID 14579113, 11076396 Closed in the default model.

1328. MAR06256
   leukotriene F4 [cytosol] <-> leukotriene F4 [extracellular]
   Genes: SLC22A10
   Evidence: PMID 12883891, 12856180, 11023036, 1554704, 18021224, 4553030, 793184, 8725559, 8781017, 12739169

1329. MAR06158
   HCO3- [cytosol] + leukotriene F4 [extracellular] + S-glutathionyl-2-4-dinitrobenzene [cytosol] -> HCO3- [extracellular] + leukotriene F4 [cytosol] + S-glutathionyl-2-4-dinitrobenzene [extracellular]
   Genes: SLCO1B1
   Evidence: PMID 14579113, 11076396 Closed in the default model.

1330. MAR06159
   HCO3- [cytosol] + leukotriene F4 [extracellular] + S-glutathionyl-ethacrynic acid [cytosol] -> HCO3- [extracellular] + leukotriene F4 [cytosol] + S-glutathionyl-ethacrynic acid [extracellular]
   Genes: SLCO1B1
   Evidence: PMID 14579113, 11076396 Closed in the default model.

1331. MAR06223
   GSH [cytosol] + HCO3- [cytosol] + leukotriene F4 [extracellular] -> GSH [extracellular] + HCO3- [extracellular] + leukotriene F4 [cytosol]
   Genes: SLCO2A1
   Evidence: PMID 11076394, 11076396, 14579113 Closed in the default model.

1332. MAR06160
   bilirubin-monoglucuronoside [extracellular] + glutathionyl-leukotriene C4 [cytosol] + HCO3- [cytosol] -> bilirubin-monoglucuronoside [cytosol] + glutathionyl-leukotriene C4 [extracellular] + HCO3- [extracellular]
   Genes: SLCO1B1
   Evidence: PMID 14579113, 11076396 Closed in the default model.

1333. MAR06258
   bilirubin-monoglucuronoside [cytosol] -> bilirubin-monoglucuronoside [extracellular]
   Genes: SLC22A10
   Evidence: PMID 12883891, 12856180, 11023036, 1554704, 18021224, 4553030, 793184, 8725559, 8781017, 12739169 Closed in the default model.

1334. MAR06107
   bilirubin-monoglucuronoside [extracellular] + GSH [cytosol] + HCO3- [cytosol] -> bilirubin-monoglucuronoside [cytosol] + GSH [extracellular] + HCO3- [extracellular]
   Genes: SLCO1B1
   Evidence: PMID 11076394, 11076396, 14579113 Closed in the default model.

1335. MAR08633
   ATP [cytosol] + bilirubin-monoglucuronoside [cytosol] + H2O [cytosol] -> ADP [cytosol] + bilirubin-monoglucuronoside [extracellular] + H+ [cytosol] + Pi [cytosol]
   Genes: ABCC1 Closed in the default model.

1336. MAR06161
   bilirubin-monoglucuronoside [extracellular] + HCO3- [cytosol] + S-glutathionyl-2-4-dinitrobenzene [cytosol] -> bilirubin-monoglucuronoside [cytosol] + HCO3- [extracellular] + S-glutathionyl-2-4-dinitrobenzene [extracellular]
   Genes: SLCO1B1
   Evidence: PMID 14579113, 11076396 Closed in the default model.

1337. Glucuronidated Compound Transport (MAR00090)
   bilirubin-monoglucuronoside [cytosol] -> bilirubin-monoglucuronoside [endoplasmic reticulum] Closed in the default model.

1338. MAR01897
   ATP [endoplasmic reticulum] + bilirubin-monoglucuronoside [endoplasmic reticulum] + H2O [endoplasmic reticulum] -> ADP [endoplasmic reticulum] + bilirubin-monoglucuronoside [extracellular] + H+ [endoplasmic reticulum] + Pi [endoplasmic reticulum]
   Genes: ABCC2 or ABCC1
   Evidence: PMID 16983557, 16847695 Closed in the default model.

1339. MAR06162
   bilirubin-monoglucuronoside [extracellular] + HCO3- [cytosol] + S-glutathionyl-ethacrynic acid [cytosol] -> bilirubin-monoglucuronoside [cytosol] + HCO3- [extracellular] + S-glutathionyl-ethacrynic acid [extracellular]
   Genes: SLCO1B1
   Evidence: PMID 14579113, 11076396 Closed in the default model.

1340. MAR08632
   bilirubin-monoglucuronoside [extracellular] + HCO3- [cytosol] -> bilirubin-monoglucuronoside [cytosol] + HCO3- [extracellular]
   Genes: SLCO1B3 or SLCO1B1 Closed in the default model.

1341. MAR06163
   glutathionyl-leukotriene C4 [cytosol] + HCO3- [cytosol] + prostaglandin A1 [extracellular] -> glutathionyl-leukotriene C4 [extracellular] + HCO3- [extracellular] + prostaglandin A1 [cytosol]
   Genes: SLCO1B1
   Evidence: PMID 14579113, 11076396 Closed in the default model.

1342. MAR06259
   prostaglandin A1 [cytosol] <-> prostaglandin A1 [extracellular]
   Genes: SLC22A10
   Evidence: PMID 12883891, 12856180, 11023036, 1554704, 18021224, 4553030, 793184, 8725559, 8781017, 12739169

1343. MAR06164
   HCO3- [cytosol] + prostaglandin A1 [extracellular] + S-glutathionyl-2-4-dinitrobenzene [cytosol] -> HCO3- [extracellular] + prostaglandin A1 [cytosol] + S-glutathionyl-2-4-dinitrobenzene [extracellular]
   Genes: SLCO1B1
   Evidence: PMID 14579113, 11076396 Closed in the default model.

1344. MAR06165
   HCO3- [cytosol] + prostaglandin A1 [extracellular] + S-glutathionyl-ethacrynic acid [cytosol] -> HCO3- [extracellular] + prostaglandin A1 [cytosol] + S-glutathionyl-ethacrynic acid [extracellular]
   Genes: SLCO1B1
   Evidence: PMID 14579113, 11076396 Closed in the default model.

1345. MAR06224
   GSH [cytosol] + HCO3- [cytosol] + prostaglandin A1 [extracellular] -> GSH [extracellular] + HCO3- [extracellular] + prostaglandin A1 [cytosol]
   Genes: SLCO2A1
   Evidence: PMID 11076394, 11076396, 14579113 Closed in the default model.

1346. MAR06169
   glutathionyl-leukotriene C4 [cytosol] + HCO3- [cytosol] + prostaglandin B1 [extracellular] -> glutathionyl-leukotriene C4 [extracellular] + HCO3- [extracellular] + prostaglandin B1 [cytosol]
   Genes: SLCO1B1
   Evidence: PMID 14579113, 11076396 Closed in the default model.

1347. MAR06261
   prostaglandin B1 [cytosol] -> prostaglandin B1 [extracellular]
   Genes: SLC22A10
   Evidence: PMID 12883891, 12856180, 11023036, 1554704, 18021224, 4553030, 793184, 8725559, 8781017, 12739169 Closed in the default model.

1348. MAR06170
   HCO3- [cytosol] + prostaglandin B1 [extracellular] + S-glutathionyl-2-4-dinitrobenzene [cytosol] -> HCO3- [extracellular] + prostaglandin B1 [cytosol] + S-glutathionyl-2-4-dinitrobenzene [extracellular]
   Genes: SLCO1B1
   Evidence: PMID 14579113, 11076396 Closed in the default model.

1349. MAR06171
   HCO3- [cytosol] + prostaglandin B1 [extracellular] + S-glutathionyl-ethacrynic acid [cytosol] -> HCO3- [extracellular] + prostaglandin B1 [cytosol] + S-glutathionyl-ethacrynic acid [extracellular]
   Genes: SLCO1B1
   Evidence: PMID 14579113, 11076396 Closed in the default model.

1350. MAR06226
   GSH [cytosol] + HCO3- [cytosol] + prostaglandin B1 [extracellular] -> GSH [extracellular] + HCO3- [extracellular] + prostaglandin B1 [cytosol]
   Genes: SLCO2A1
   Evidence: PMID 11076394, 11076396, 14579113 Closed in the default model.

1351. MAR06172
   glutathionyl-leukotriene C4 [cytosol] + HCO3- [cytosol] + prostaglandin B2 [extracellular] -> glutathionyl-leukotriene C4 [extracellular] + HCO3- [extracellular] + prostaglandin B2 [cytosol]
   Genes: SLCO1B1
   Evidence: PMID 14579113, 11076396 Closed in the default model.

1352. MAR06262
   prostaglandin B2 [cytosol] <-> prostaglandin B2 [extracellular]
   Genes: SLC22A10
   Evidence: PMID 12883891, 12856180, 11023036, 1554704, 18021224, 4553030, 793184, 8725559, 8781017, 12739169

1353. MAR06173
   HCO3- [cytosol] + prostaglandin B2 [extracellular] + S-glutathionyl-2-4-dinitrobenzene [cytosol] -> HCO3- [extracellular] + prostaglandin B2 [cytosol] + S-glutathionyl-2-4-dinitrobenzene [extracellular]
   Genes: SLCO1B1
   Evidence: PMID 14579113, 11076396 Closed in the default model.

1354. MAR06174
   HCO3- [cytosol] + prostaglandin B2 [extracellular] + S-glutathionyl-ethacrynic acid [cytosol] -> HCO3- [extracellular] + prostaglandin B2 [cytosol] + S-glutathionyl-ethacrynic acid [extracellular]
   Genes: SLCO1B1
   Evidence: PMID 14579113, 11076396 Closed in the default model.

1355. MAR06227
   GSH [cytosol] + HCO3- [cytosol] + prostaglandin B2 [extracellular] -> GSH [extracellular] + HCO3- [extracellular] + prostaglandin B2 [cytosol]
   Genes: SLCO2A1
   Evidence: PMID 11076394, 11076396, 14579113 Closed in the default model.

1356. MAR06175
   glutathionyl-leukotriene C4 [cytosol] + HCO3- [cytosol] + prostaglandin C1 [extracellular] -> glutathionyl-leukotriene C4 [extracellular] + HCO3- [extracellular] + prostaglandin C1 [cytosol]
   Genes: SLCO1B1
   Evidence: PMID 14579113, 11076396 Closed in the default model.

1357. MAR06263
   prostaglandin C1 [cytosol] -> prostaglandin C1 [extracellular]
   Genes: SLC22A10
   Evidence: PMID 12883891, 12856180, 11023036, 1554704, 18021224, 4553030, 793184, 8725559, 8781017, 12739169 Closed in the default model.

1358. MAR06176
   HCO3- [cytosol] + prostaglandin C1 [extracellular] + S-glutathionyl-2-4-dinitrobenzene [cytosol] -> HCO3- [extracellular] + prostaglandin C1 [cytosol] + S-glutathionyl-2-4-dinitrobenzene [extracellular]
   Genes: SLCO1B1
   Evidence: PMID 14579113, 11076396 Closed in the default model.